AGORA2 Escherichia coli KTE143: Taurine and hypotaurine metabolism
Organism: Escherichia coli KTE143
3 reactions and 7 genes.

reaction | equation | compartment | EC | gene rule | PMID
LCYSTCBOXL: 3-Sulfoalanine Carboxy-Lyase | L-cysteate(1-) + H+ → CO2 + Taurine | cytosol | 4.1.1.15, 4.1.1.29 | WP_000978648.1 or WP_001295380.1 | -
TAUAT: L-arginine:taurine amidinotransferase | L-arginine + Taurine ⇌ Ornithine + Taurocyamine | cytosol | - | A1YW_RS01925 or A1YW_RS18510 or A1YW_RS22510 or A1YW_RS09905 | -
r0381: Hypotaurine:NAD+ Oxidoreductase | H2O + Hypotaurine + NAD+ ⇌ H+ + NADH + Taurine | cytosol | - | WP_000160795.1 | -

Genes: WP_000978648.1, WP_001295380.1, A1YW_RS01925, A1YW_RS18510, A1YW_RS22510, A1YW_RS09905, WP_000160795.1